AGORA2 Eubacterium siraeum V10Sc8a: Fatty acid synthesis
Organism: Eubacterium siraeum V10Sc8a
80 reactions and 6 genes.

reaction | equation | compartment | EC | gene rule | PMID
3OAS100: 3-oxoacyl-[acyl-carrier-protein] synthase (n-C10:0) | H+ + Malonyl-[acyl-carrier protein] + Octanoyl-ACP (n-C8:0ACP) => 3-Oxodecanoyl-[acyl-carrier protein] + acyl carrier protein + CO2 | cytosol | 2.3.1.41 | ES1_25830 and ES1_25800 | -
3OAR100: 3-oxoacyl-[acyl-carrier-protein] reductase (n-C10:0) | 3-Oxodecanoyl-[acyl-carrier protein] + H+ + NADPH <=> (R)-3-Hydroxydecanoyl-[acyl-carrier protein] + NADP+ | cytosol | 1.1.1.100 | ES1_18760 or ES1_25810 or ES1_18910 or ES1_21850 | -
AACPS6: acyl-[acyl-carrier-protein] synthetase  (n-C18:0) | acyl carrier protein + ATP + octadecanoate (n-C18:0) => AMP + Octadecanoyl-ACP (n-C18:0ACP) + Diphosphate | cytosol | 6.2.1.20 | - | -
3OAS10M11: 10-methyl-undecanoyl-ACPmalonyl-[acyl-carrier-protein] C-acyltransferase (decarboxylating) | 10-methyl-undecanoyl-ACP + H+ + Malonyl-[acyl-carrier protein] => 12-methyl-3-oxo-tridecanoyl-ACP + acyl carrier protein + CO2 | cytosol | 2.3.1.41 | ES1_25830 and ES1_25800 | -
3OAR12M13: 12-methyl-3-oxo-tridecanoyl-ACPNADP+ oxidoreductase | 12-methyl-3-oxo-tridecanoyl-ACP + H+ + NADPH <=> 12-methyl-3-hydroxy-tridecanoyl-ACP + NADP+ | cytosol | 1.1.1.100 | ES1_18910 or ES1_21850 or ES1_25810 or ES1_18760 | -
3OAS120: 3-oxoacyl-[acyl-carrier-protein] synthase (n-C12:0) | Decanoyl-ACP (n-C10:0ACP) + H+ + Malonyl-[acyl-carrier protein] => 3-Oxododecanoyl-[acyl-carrier protein] + acyl carrier protein + CO2 | cytosol | 2.3.1.41 | ES1_25800 and ES1_25830 | -
3OAR120: 3-oxoacyl-[acyl-carrier-protein] reductase (n-C12:0) | 3-Oxododecanoyl-[acyl-carrier protein] + H+ + NADPH <=> (R)-3-Hydroxydodecanoyl-[acyl-carrier protein] + NADP+ | cytosol | 1.1.1.100 | ES1_21850 or ES1_18910 or ES1_25810 or ES1_18760 | -
3OAS12M13: 12-methyl-tridecanoyl-ACPmalonyl-[acyl-carrier-protein] C-acyltransferase (decarboxylating) | 12-methyl-tridecanoyl-ACP + H+ + Malonyl-[acyl-carrier protein] => 14-methyl-3-oxo-pentadecanoyl-ACP + acyl carrier protein + CO2 | cytosol | 2.3.1.41 | ES1_25800 and ES1_25830 | -
3OAR14M15: 14-methyl-3-oxo-pentadecanoyl-ACPNADP+ oxidoreductase | 14-methyl-3-oxo-pentadecanoyl-ACP + H+ + NADPH <=> 14-methyl-3-hydroxy-pentadecanoyl-ACP + NADP+ | cytosol | 1.1.1.100 | ES1_18910 or ES1_21850 or ES1_18760 or ES1_25810 | -
3OAS140: 3-oxoacyl-[acyl-carrier-protein] synthase (n-C14:0) | Dodecanoyl-ACP (n-C12:0ACP) + H+ + Malonyl-[acyl-carrier protein] => 3-Oxotetradecanoyl-[acyl-carrier protein] + acyl carrier protein + CO2 | cytosol | 2.3.1.41 | ES1_25800 and ES1_25830 | -
3OAR140: 3-oxoacyl-[acyl-carrier-protein] reductase (n-C14:0) | 3-Oxotetradecanoyl-[acyl-carrier protein] + H+ + NADPH <=> (R)-3-Hydroxytetradecanoyl-[acyl-carrier protein] + NADP+ | cytosol | 1.1.1.100 | ES1_18910 or ES1_21850 or ES1_25810 or ES1_18760 | -
3OAS160: 3-oxoacyl-[acyl-carrier-protein] synthase (n-C16:0) | H+ + Malonyl-[acyl-carrier protein] + Myristoyl-ACP (n-C14:0ACP) => 3-Oxohexadecanoyl-[acyl-carrier protein] + acyl carrier protein + CO2 | cytosol | 2.3.1.41 | ES1_25800 and ES1_25830 | -
3OAR160: 3-oxoacyl-[acyl-carrier-protein] reductase (n-C16:0) | 3-Oxohexadecanoyl-[acyl-carrier protein] + H+ + NADPH <=> R-3-hydroxypalmitoyl-[acyl-carrier protein] + NADP+ | cytosol | 1.1.1.100 | ES1_21850 or ES1_18910 or ES1_25810 or ES1_18760 | -
3OAS180: 3-oxoacyl-[acyl-carrier-protein] synthase (n-C18:0) | H+ + Malonyl-[acyl-carrier protein] + Palmitoyl-ACP (n-C16:0ACP) => 3-Oxooctadecanoyl-[acyl-carrier protein] + acyl carrier protein + CO2 | cytosol | 2.3.1.41 | ES1_25800 and ES1_25830 | -
3OAR180: 3-oxoacyl-[acyl-carrier-protein] reductase (n-C18:0) | 3-Oxooctadecanoyl-[acyl-carrier protein] + H+ + NADPH <=> (R)-3-Hydroxyoctadecanoyl-[acyl-carrier protein] + NADP+ | cytosol | 1.1.1.100 | ES1_25810 or ES1_18760 or ES1_18910 or ES1_21850 | -
3OAS2M3: 2-methylpropionyl-ACPmalonyl-[acyl-carrier-protein] C-acyltransferase (decarboxylating) | 2-methylpropionyl-ACP,isobutyryl-ACP + H+ + Malonyl-[acyl-carrier protein] => 4-methyl-3-oxo-pentanoyl-ACP + acyl carrier protein + CO2 | cytosol | 2.3.1.41 | ES1_25830 and ES1_25800 | -
3OAR4M5: 4-methyl-3-oxo-pentanoyl-ACPNADP+ oxidoreductase | 4-methyl-3-oxo-pentanoyl-ACP + H+ + NADPH <=> 4-methyl-3-hydroxy-pentanoyl-ACP + NADP+ | cytosol | 1.1.1.100 | ES1_18760 or ES1_25810 or ES1_21850 or ES1_18910 | -
3OAS3M4: 3-methylbutanoyl-ACPmalonyl-[acyl-carrier-protein] C-acyltransferase (decarboxylating) | 3-methylbutanoyl-ACP,isovaleryl-ACP + H+ + Malonyl-[acyl-carrier protein] => 5-methyl-3-oxo-hexanoyl-ACP + acyl carrier protein + CO2 | cytosol | 2.3.1.41 | ES1_25830 and ES1_25800 | -
3OAR5M6: 5-methyl-3-oxo-hexanoyl-ACPNADP+ oxidoreductase | 5-methyl-3-oxo-hexanoyl-ACP + H+ + NADPH <=> 5-methyl-3-hydroxy-hexanoyl-ACP + NADP+ | cytosol | 1.1.1.100 | ES1_21850 or ES1_18910 or ES1_18760 or ES1_25810 | -
3HAD5M6: 5-methyl-3-hydroxy-hexanoyl-ACP hydro-lyase | 5-methyl-3-hydroxy-hexanoyl-ACP => 5-methyl-trans-hex-2-enoyl-ACP + H2O | cytosol | 4.2.1.59 | - | -
EAR5M6: 5mthex2eACP[c][e]:nad[c]P+ oxidoreductase (A-specific) | 5-methyl-trans-hex-2-enoyl-ACP + H+ + NADPH => 5-methyl-hexanoyl-ACP + NADP+ | cytosol | 1.3.1.10 | - | -
3OAS5M6: 5-methyl-hexanoyl-ACPmalonyl-[acyl-carrier-protein] C-acyltransferase (decarboxylating) | 5-methyl-hexanoyl-ACP + H+ + Malonyl-[acyl-carrier protein] => 7-methyl-3-oxo-octanoyl-ACP + acyl carrier protein + CO2 | cytosol | 2.3.1.41 | ES1_25800 and ES1_25830 | -
3OAR7M8: 7-methyl-3-oxo-octanoyl-ACPNADP+ oxidoreductase | 7-methyl-3-oxo-octanoyl-ACP + H+ + NADPH <=> 7-methyl-3-hydroxy-octanoyl-ACP + NADP+ | cytosol | 1.1.1.100 | ES1_18910 or ES1_21850 or ES1_18760 or ES1_25810 | -
3HAD7M8: 7-methyl-3-hydroxy-octanoyl-ACP hydro-lyase | 7-methyl-3-hydroxy-octanoyl-ACP => 7-methyl-trans-oct-2-enoyl-ACP + H2O | cytosol | 4.2.1.59 | - | -
EAR7M8: 7mtoct2eACP[c][e]:nad[c]P+ oxidoreductase (A-specific) | 7-methyl-trans-oct-2-enoyl-ACP + H+ + NADPH => 7-methyl-octanoyl-ACP + NADP+ | cytosol | 1.3.1.10 | - | -
3OAS7M8: 7-methyl-octanoyl-ACPmalonyl-[acyl-carrier-protein] C-acyltransferase (decarboxylating) | 7-methyl-octanoyl-ACP + H+ + Malonyl-[acyl-carrier protein] => 9-methyl-3-oxo-decanoyl-ACP + acyl carrier protein + CO2 | cytosol | 2.3.1.41 | ES1_25800 and ES1_25830 | -
3OAR9M10: 9-methyl-3-oxo-decanoyl-ACPNADP+ oxidoreductase | 9-methyl-3-oxo-decanoyl-ACP + H+ + NADPH <=> 9-methyl-3-hydroxy-decanoyl-ACP + NADP+ | cytosol | 1.1.1.100 | ES1_25810 or ES1_18760 or ES1_21850 or ES1_18910 | -
3HAD9M10: 9-methyl-3-hydroxy-decanoyl-ACP hydro-lyase | 9-methyl-3-hydroxy-decanoyl-ACP => 9-methyl-trans-dec-2-enoyl-ACP + H2O | cytosol | 4.2.1.59 | - | -
EAR9M10: 9mtdec2eACP[c][e]:nad[c]P+ oxidoreductase (A-specific | 9-methyl-trans-dec-2-enoyl-ACP + H+ + NADPH => 9-methyl-decanoyl-ACP + NADP+ | cytosol | 1.3.1.10 | - | -
3OAS9M10: 9-methyl-decanoyl-ACPmalonyl-[acyl-carrier-protein] C-acyltransferase (decarboxylating) | 9-methyl-decanoyl-ACP + H+ + Malonyl-[acyl-carrier protein] => 11-methyl-3-oxo-dodecanoyl-ACP + acyl carrier protein + CO2 | cytosol | 2.3.1.41 | ES1_25800 and ES1_25830 | -
3OAR11M12: 11-methyl-3-oxo-dodecanoyl-ACPNADP+ oxidoreductase | 11-methyl-3-oxo-dodecanoyl-ACP + H+ + NADPH <=> 11-methyl-3-hydroxy-dodecanoyl-ACP + NADP+ | cytosol | 1.1.1.100 | ES1_25810 or ES1_18760 or ES1_21850 or ES1_18910 | -
3HAD11M12: 11-methyl-3-hydroxy-dodecanoyl-ACP hydro-lyase | 11-methyl-3-hydroxy-dodecanoyl-ACP => 11-methyl-trans-dodec-2-enoyl-ACP + H2O | cytosol | 4.2.1.59 | - | -
EAR11M12: 11mtddec2eACP[c][e]:nad[c]P+ oxidoreductase (A-specific) | 11-methyl-trans-dodec-2-enoyl-ACP + H+ + NADPH => 11-methyl-dodecanoyl-ACP + NADP+ | cytosol | 1.3.1.10 | - | -
3OAS11M12: 11-methyl-dodecanoyl-ACPmalonyl-[acyl-carrier-protein] C-acyltransferase (decarboxylating) | 11-methyl-dodecanoyl-ACP + H+ + Malonyl-[acyl-carrier protein] => 13-methyl-3-oxo-tetra-decanoyl-ACP + acyl carrier protein + CO2 | cytosol | 2.3.1.41 | ES1_25830 and ES1_25800 | -
3OAR13M14: 13-methyl-3-oxo-tetra-decanoyl-ACPNADP+ oxidoreductase | 13-methyl-3-oxo-tetra-decanoyl-ACP + H+ + NADPH <=> 13-methyl-3-hydroxy-tetra-decanoyl-ACP + NADP+ | cytosol | 1.1.1.100 | ES1_18760 or ES1_25810 or ES1_21850 or ES1_18910 | -
3HAD13M14: 13-methyl-3-hydroxy-tetra-decanoyl-ACP hydro-lyase | 13-methyl-3-hydroxy-tetra-decanoyl-ACP => 13-methyl-trans-tetra-dec-2-enoyl-ACP + H2O | cytosol | 4.2.1.59 | - | -
EAR13M14: 13mtmrs2eACP[c][e]:nad[c]P+ oxidoreductase (A-specific) | 13-methyl-trans-tetra-dec-2-enoyl-ACP + H+ + NADPH => 13-methyl-tetra-decanoyl-ACP + NADP+ | cytosol | 1.3.1.10 | - | -
3OAS13M14: 13-methyl-tetra-decanoyl-ACPmalonyl-[acyl-carrier-protein] C-acyltransferase (decarboxylating) | 13-methyl-tetra-decanoyl-ACP + H+ + Malonyl-[acyl-carrier protein] => 15-methyl-3-oxo-hexa-decanoyl-ACP + acyl carrier protein + CO2 | cytosol | 2.3.1.41 | ES1_25800 and ES1_25830 | -
3OAR15M16: 15-methyl-3-oxo-hexa-decanoyl-ACPNADP+ oxidoreductase | 15-methyl-3-oxo-hexa-decanoyl-ACP + H+ + NADPH <=> 15-methyl-3-hydroxy-hexa-decanoyl-ACP + NADP+ | cytosol | 1.1.1.100 | ES1_18760 or ES1_25810 or ES1_18910 or ES1_21850 | -
3HAD15M16: 15-methyl-3-hydroxy-hexa-decanoyl-ACP hydro-lyase | 15-methyl-3-hydroxy-hexa-decanoyl-ACP => 15-methyl-trans-hexa-dec-2-enoyl-ACP + H2O | cytosol | 4.2.1.59 | - | -
EAR15M16: 15mtpalm2eACP[c][e]:nad[c]P+ oxidoreductase (A-specific) | 15-methyl-trans-hexa-dec-2-enoyl-ACP + H+ + NADPH => 15-methyl-hexa-decanoyl-ACP + NADP+ | cytosol | 1.3.1.10 | - | -
3OAS4M3O6: 4-methyl-3-oxo-hexanoyl-ACPmalonyl-[acyl-carrier-protein] C-acyltransferase (decarboxylating) | 2-methylbutanoyl-ACP,2-methylbutyryl-ACP + H+ + Malonyl-[acyl-carrier protein] => 4-methyl-3-oxo-hexanoyl-ACP + acyl carrier protein + CO2 | cytosol | 2.3.1.41 | ES1_25800 and ES1_25830 | -
3OAR4M6: 4-methyl-3-oxo-hexanoyl-ACPNADP+ oxidoreductase | 4-methyl-3-oxo-hexanoyl-ACP + H+ + NADPH <=> 4-methyl-3-hydroxy-hexanoyl-ACP + NADP+ | cytosol | 1.1.1.100 | ES1_18760 or ES1_25810 or ES1_21850 or ES1_18910 | -
3HAD4M6: 4-methyl-3-hydroxy-hexanoyl-ACP hydro-lyase | 4-methyl-3-hydroxy-hexanoyl-ACP => 4-methyl-trans-hex-2-enoyl-ACP + H2O | cytosol | 4.2.1.59 | - | -
EAR4M6x: 4-methyl-trans-hex-2-enoyl-ACPNAD+ oxidoreductase (A-specific) | 4-methyl-trans-hex-2-enoyl-ACP + H+ + NADH => 4-methyl-hexanoyl-ACP + NAD+ | cytosol | 1.3.1.9 | - | -
3OAS4M6: 4-methyl-hexanoyl-ACPmalonyl-[acyl-carrier-protein] C-acyltransferase (decarboxylating) | 4-methyl-hexanoyl-ACP + H+ + Malonyl-[acyl-carrier protein] => 6-methyl-3-oxo-octanoyl-ACP + acyl carrier protein + CO2 | cytosol | 2.3.1.41 | ES1_25800 and ES1_25830 | -
3OAR6M8: 6-methyl-3-oxo-octanoyl-ACPNADP+ oxidoreductase | 6-methyl-3-oxo-octanoyl-ACP + H+ + NADPH <=> 6-methyl-3-hydroxy-octanoyl-ACP + NADP+ | cytosol | 1.1.1.100 | ES1_18760 or ES1_25810 or ES1_21850 or ES1_18910 | -
3HAD6M8: 6-methyl-3-hydroxy-octanoyl-ACP hydro-lyase | 6-methyl-3-hydroxy-octanoyl-ACP => 6-methyl-trans-oct-2-enoyl-ACP + H2O | cytosol | 4.2.1.59 | - | -
EAR6M8x: 6-methyl-trans-oct-2-enoyl-ACPNAD+ oxidoreductase (A-specific) | 6-methyl-trans-oct-2-enoyl-ACP + H+ + NADH => 6-methyl-octanoyl-ACP + NAD+ | cytosol | 1.3.1.9 | - | -
3OAS6M8: 6-methyl-octanoyl-ACPmalonyl-[acyl-carrier-protein] C-acyltransferase (decarboxylating) | 6-methyl-octanoyl-ACP + H+ + Malonyl-[acyl-carrier protein] => 8-methyl-3-oxo-decanoyl-ACP + acyl carrier protein + CO2 | cytosol | 2.3.1.41 | ES1_25830 and ES1_25800 | -
3OAR8M10: 8-methyl-3-oxo-decanoyl-ACPNADP+ oxidoreductase | 8-methyl-3-oxo-decanoyl-ACP + H+ + NADPH <=> 8-methyl-3-hydroxy-decanoyl-ACP + NADP+ | cytosol | 1.1.1.100 | ES1_25810 or ES1_18760 or ES1_21850 or ES1_18910 | -
3HAD8M10: 8-methyl-3-hydroxy-decanoyl-ACP hydro-lyase | 8-methyl-3-hydroxy-decanoyl-ACP => 8-methyl-trans-dec-2-enoyl-ACP + H2O | cytosol | 4.2.1.59 | - | -
EAR8M10x: 8-methyl-trans-dec-2-enoyl-ACPNAD+ oxidoreductase (A-specific) | 8-methyl-trans-dec-2-enoyl-ACP + H+ + NADH => 8-methyl-decanoyl-ACP + NAD+ | cytosol | 1.3.1.9 | - | -
3OAS8M10: 8-methyl-decanoyl-ACPmalonyl-[acyl-carrier-protein] C-acyltransferase (decarboxylating) | 8-methyl-decanoyl-ACP + H+ + Malonyl-[acyl-carrier protein] => 10-methyl-3-oxo-dodecanoyl-ACP + acyl carrier protein + CO2 | cytosol | 2.3.1.41 | ES1_25830 and ES1_25800 | -
3OAR10M12: 10-methyl-3-oxo-dodecanoyl-ACPNADP+ oxidoreductase | 10-methyl-3-oxo-dodecanoyl-ACP + H+ + NADPH <=> 10-methyl-3-hydroxy-dodecanoyl-ACP + NADP+ | cytosol | 1.1.1.100 | ES1_18910 or ES1_21850 or ES1_18760 or ES1_25810 | -
3HAD10M12: 10-methyl-3-hydroxy-dodecanoyl-ACP hydro-lyase | 10-methyl-3-hydroxy-dodecanoyl-ACP => 10-methyl-trans-dodec-2-enoyl-ACP + H2O | cytosol | 4.2.1.59 | - | -
EAR10M12x: 10-methyl-trans-dodec-2-enoyl-ACPNAD+ oxidoreductase (A-specific) | 10-methyl-trans-dodec-2-enoyl-ACP + H+ + NADH => 10-methyl-dodecanoyl-ACP + NAD+ | cytosol | 1.3.1.9 | - | -
3OAS10M12: 10-methyl-dodecanoyl-ACPmalonyl-[acyl-carrier-protein] C-acyltransferase (decarboxylating) | 10-methyl-dodecanoyl-ACP + H+ + Malonyl-[acyl-carrier protein] => 12-methyl-3-oxo-tetra-decanoyl-ACP + acyl carrier protein + CO2 | cytosol | 2.3.1.41 | ES1_25800 and ES1_25830 | -
3OAR12M14: 12-methyl-3-oxo-tetra-decanoyl-ACPNADP+ oxidoreductase | 12-methyl-3-oxo-tetra-decanoyl-ACP + H+ + NADPH <=> 12-methyl-3-hydroxy-tetra-decanoyl-ACP + NADP+ | cytosol | 1.1.1.100 | ES1_18760 or ES1_25810 or ES1_18910 or ES1_21850 | -
3HAD12M14: 12-methyl-3-hydroxy-tetra-decanoyl-ACP hydro-lyase | 12-methyl-3-hydroxy-tetra-decanoyl-ACP => 12-methyl-trans-tetra-dec-2-enoyl-ACP + H2O | cytosol | 4.2.1.59 | - | -
EAR12M14: 12mtmrs2eACP[c][e]:nad[c]P+ oxidoreductase (A-specific) | 12-methyl-trans-tetra-dec-2-enoyl-ACP + H+ + NADPH => 12-methyl-tetra-decanoyl-ACP + NADP+ | cytosol | 1.3.1.10 | - | -
3OAS12M14: 12-methyl-tetra-decanoyl-ACPmalonyl-[acyl-carrier-protein] C-acyltransferase (decarboxylating) | 12-methyl-tetra-decanoyl-ACP + H+ + Malonyl-[acyl-carrier protein] => 14-methyl-3-oxo-hexa-decanoyl-ACP + acyl carrier protein + CO2 | cytosol | 2.3.1.41 | ES1_25830 and ES1_25800 | -
3OAR14M16: 14-methyl-3-oxo-hexa-decanoyl-ACPNADP+ oxidoreductase | 14-methyl-3-oxo-hexa-decanoyl-ACP + H+ + NADPH <=> 14-methyl-3-hydroxy-hexa-decanoyl-ACP + NADP+ | cytosol | 1.1.1.100 | ES1_18760 or ES1_25810 or ES1_18910 or ES1_21850 | -
3HAD14M16: 14-methyl-3-hydroxy-hexa-decanoyl-ACP hydro-lyase | 14-methyl-3-hydroxy-hexa-decanoyl-ACP => 14-methyl-trans-hexa-dec-2-enoyl-ACP + H2O | cytosol | 4.2.1.59 | - | -
EAR14M16: 14mtpalm2eACP[c][e]:nad[c]P+ oxidoreductase (A-specific) | 14-methyl-trans-hexa-dec-2-enoyl-ACP + H+ + NADPH => 14-methyl-hexa-decanoyl-ACP + NADP+ | cytosol | 1.3.1.10 | - | -
3OAS4M5: 4-methyl-pentanoyl-ACPmalonyl-[acyl-carrier-protein] C-acyltransferase (decarboxylating) | 4-methyl-pentanoyl-ACP + H+ + Malonyl-[acyl-carrier protein] => 6-methyl-3-oxo-heptanoyl-ACP + acyl carrier protein + CO2 | cytosol | 2.3.1.41 | ES1_25830 and ES1_25800 | -
3OAR6M7: 6-methyl-3-oxo-heptanoyl-ACPNADP+ oxidoreductase | 6-methyl-3-oxo-heptanoyl-ACP + H+ + NADPH <=> 6-methyl-3-hydroxy-heptanoyl-ACP + NADP+ | cytosol | 1.1.1.100 | ES1_25810 or ES1_18760 or ES1_18910 or ES1_21850 | -
3OAS60: 3-oxoacyl-[acyl-carrier-protein] synthase (n-C6:0) | Butyryl-ACP (n-C4:0ACP) + H+ + Malonyl-[acyl-carrier protein] => 3-Oxohexanoyl-[acyl-carrier protein] + acyl carrier protein + CO2 | cytosol | 2.3.1.41 | ES1_25830 and ES1_25800 | -
3OAR60: 3-oxoacyl-[acyl-carrier-protein] reductase (n-C6:0) | 3-Oxohexanoyl-[acyl-carrier protein] + H+ + NADPH <=> (R)-3-Hydroxyhexanoyl-[acyl-carrier protein] + NADP+ | cytosol | 1.1.1.100 | ES1_25810 or ES1_18760 or ES1_21850 or ES1_18910 | -
3OAS6M7: 6-methyl-heptanoyl-ACPmalonyl-[acyl-carrier-protein] C-acyltransferase (decarboxylating) | 6-methyl-heptanoyl-ACP + H+ + Malonyl-[acyl-carrier protein] => 8-methyl-3-oxo-nonanoyl-ACP + acyl carrier protein + CO2 | cytosol | 2.3.1.41 | ES1_25830 and ES1_25800 | -
3OAR8M9: 8-methyl-3-oxo-nonanoyl-ACPNADP+ oxidoreductase | 8-methyl-3-oxo-nonanoyl-ACP + H+ + NADPH <=> 8-methyl-3-hydroxy-nonanoyl-ACP + NADP+ | cytosol | 1.1.1.100 | ES1_18910 or ES1_21850 or ES1_25810 or ES1_18760 | -
3OAS80: 3-oxoacyl-[acyl-carrier-protein] synthase (n-C8:0) | H+ + Hexanoyl-ACP (n-C6:0ACP) + Malonyl-[acyl-carrier protein] => 3-Oxooctanoyl-[acyl-carrier protein] + acyl carrier protein + CO2 | cytosol | 2.3.1.41 | ES1_25830 and ES1_25800 | -
3OAR80: 3-oxoacyl-[acyl-carrier-protein] reductase (n-C8:0) | 3-Oxooctanoyl-[acyl-carrier protein] + H+ + NADPH <=> (R)-3-Hydroxyoctanoyl-[acyl-carrier protein] + NADP+ | cytosol | 1.1.1.100 | ES1_21850 or ES1_18910 or ES1_25810 or ES1_18760 | -
3OAS8M9: 8-methyl-nonanoyl-ACPmalonyl-[acyl-carrier-protein] C-acyltransferase (decarboxylating) | 8-methyl-nonanoyl-ACP + H+ + Malonyl-[acyl-carrier protein] => 10-methyl-3-oxo-undecanoyl-ACP + acyl carrier protein + CO2 | cytosol | 2.3.1.41 | ES1_25800 and ES1_25830 | -
3OAR10M11: 10-methyl-3-oxo-undecanoyl-ACPNADP+ oxidoreductase | 10-methyl-3-oxo-undecanoyl-ACP + H+ + NADPH <=> 10-methyl-3-hydroxy-undecanoyl-ACP + NADP+ | cytosol | 1.1.1.100 | ES1_18760 or ES1_25810 or ES1_18910 or ES1_21850 | -
ECOAH1R: 3-hydroxyacyl-CoA ((R)-3-hydroxybutanoyl-CoA) | (R)-3-hydroxybutanoyl-CoA(4-) <=> crotonoyl-CoA(4-) + H2O | cytosol | 4.2.1.55 | - | -
ECOAH1: 3-hydroxyacyl-CoA dehydratase (3-hydroxybutanoyl-CoA) | (S)-3-hydroxybutanoyl-CoA(4-) <=> crotonoyl-CoA(4-) + H2O | cytosol | 4.2.1.17 | - | -
HACD1: 3-hydroxyacyl-CoA dehydrogenase (acetoacetyl-CoA) | Acetoacetyl-CoA + H+ + NADH <=> (S)-3-hydroxybutanoyl-CoA(4-) + NAD+ | cytosol | 1.1.1.35 | - | -
KAS14: beta-ketoacyl-ACP synthase | Acetyl-ACP + H+ + Malonyl-[acyl-carrier protein] => acyl carrier protein + Acetoacetyl-ACP + CO2 | cytosol | 2.3.1.41 | ES1_25830 and ES1_25800 | -
3OAR40: 3-oxoacyl-[acyl-carrier-protein] reductase (n-C4:0) | Acetoacetyl-ACP + H+ + NADPH <=> (3R)-3-Hydroxyacyl-[acyl-carrier protein] + NADP+ | cytosol | 1.1.1.100 | ES1_25810 or ES1_18760 or ES1_18910 or ES1_21850 | -

Genes: ES1_18760, ES1_25810, ES1_18910, ES1_21850, ES1_25830, ES1_25800